# Pyruvate metabolism - Amycolatopsis mediterranei RB
KEGG pathway amz00620
Organism: Amycolatopsis mediterranei RB (Prokaryotes > Bacteria > Actinomycetota > Amycolatopsis)
Genes are placed on KEGG's reference pathway by orthology. The organism may not use every step.
Class: Metabolism > Carbohydrate metabolism

Pyruvate oxidation, pyruvate => acetyl-CoA (module M00307, complete in this genome)
1) Pyruvate + Thiamin diphosphate => 2-(alpha-Hydroxyethyl)thiamine diphosphate. Pyruvate + Thiamin diphosphate <=> 2-(alpha-Hydroxyethyl)thiamine diphosphate + CO2 (R00014, EC 1.2.4.1). Catalysed by pyruvate dehydrogenase E1 component: aceE (B737_1972), aceE (B737_2097).
2) 2-(alpha-Hydroxyethyl)thiamine diphosphate + Enzyme N6-(lipoyl)lysine <=> [Dihydrolipoyllysine-residue acetyltransferase] S-acetyldihydrolipoyllysine + Thiamin diphosphate (R03270, EC 1.2.4.1). Catalysed by pyruvate dehydrogenase E1 component: aceE.
3) [Dihydrolipoyllysine-residue acetyltransferase] S-acetyldihydrolipoyllysine <=> Acetyl-CoA + Enzyme N6-(dihydrolipoyl)lysine. Acetyl-CoA + Enzyme N6-(dihydrolipoyl)lysine <=> CoA + [Dihydrolipoyllysine-residue acetyltransferase] S-acetyldihydrolipoyllysine (R02569, EC 2.3.1.12). Catalysed by pyruvate dehydrogenase E2 component (dihydrolipoyllysine-residue acetyltransferase): sucB (B737_2149).
- Alternative to steps 1-3: Pyruvate => Acetyl-CoA. Pyruvate + CoA + NAD+ <=> Acetyl-CoA + CO2 + NADH + H+ (R00209, EC 1.2.1.104). Catalysed by pyruvate dehydrogenase E1 component: aceE; dihydrolipoyl dehydrogenase: pdhD (B737_2150), pdhD (B737_6826); pyruvate dehydrogenase E2 component (dihydrolipoyllysine-residue acetyltransferase): sucB. Alternatively: 2 Reduced ferredoxin + Acetyl-CoA + CO2 + 2 H+ <=> 2 Oxidized ferredoxin + Pyruvate + CoA (R01196, EC 1.2.7.11). Catalysed by 2-oxoglutarate/2-oxoacid ferredoxin oxidoreductase subunit alpha: korA (B737_0540); 2-oxoglutarate/2-oxoacid ferredoxin oxidoreductase subunit beta: korB (B737_0539).
4) Enzyme N6-(dihydrolipoyl)lysine <=> Enzyme N6-(lipoyl)lysine. Enzyme N6-(dihydrolipoyl)lysine + NAD+ <=> Enzyme N6-(lipoyl)lysine + NADH + H+ (R07618, EC 1.8.1.4). Catalysed by dihydrolipoyl dehydrogenase: pdhD.

Further reactions
- Acetyl phosphate <=> Acetate. ATP + Acetate <=> ADP + Acetyl phosphate (R00315, EC 2.7.2.1). Catalysed by acetate kinase: ackA (B737_5404), ackA (B737_6477).
- Oxaloacetate <=> (S)-Malate. (S)-Malate + NAD+ <=> Oxaloacetate + NADH + H+ (R00342, EC 1.1.1.37). Catalysed by malate dehydrogenase: mdh (B737_4584).
- Phosphoenolpyruvate => Pyruvate. ATP + Pyruvate <=> ADP + Phosphoenolpyruvate (R00200, EC 2.7.1.40). Catalysed by pyruvate kinase: pyk (B737_2443).
- Acetyl phosphate => Acetate. Acetyl phosphate + H2O <=> Acetate + Orthophosphate (R00317, EC 3.6.1.7). Catalysed by acylphosphatase: acyP (B737_1888).
- Acetate <=> Acetyl-CoA. ATP + Acetate + CoA <=> ADP + Acetyl-CoA + Orthophosphate (R00229, EC 6.2.1.13). Catalysed by acetate---CoA ligase (ADP-forming): bioW (B737_3796).
- Acetate <=> Acetyl adenylate. ATP + Acetate <=> Diphosphate + Acetyl adenylate (R00316, EC 6.2.1.1). Catalysed by acetyl-CoA synthetase: acs (B737_4937), acs (B737_5276), acs (B737_8685).
- Acetyl adenylate <=> Acetyl-CoA. Acetyl adenylate + CoA <=> AMP + Acetyl-CoA (R00236, EC 6.2.1.1). Catalysed by acetyl-CoA synthetase: acs.
- Acetyl-CoA => Acetoacetyl-CoA. 2 Acetyl-CoA <=> CoA + Acetoacetyl-CoA (R00238, EC 2.3.1.16, 2.3.1.9). Catalysed by acetyl-CoA C-acetyltransferase: atoB (B737_2523), atoB (B737_2528), atoB (B737_3343), atoB (B737_6848), atoB (B737_3791), atoB (B737_1569), atoB (B737_9098), atoB (B737_7776), atoB (B737_7987).
- Acetyl-CoA => (S)-Malate. (S)-Malate + CoA <=> Acetyl-CoA + H2O + Glyoxylate (R00472, EC 2.3.3.9). Catalysed by malate synthase: aceB (B737_1897), aceB (B737_1629).
- (S)-Malate <=> Pyruvate. (S)-Malate + NAD+ <=> Pyruvate + CO2 + NADH + H+ (R00214, EC 1.1.1.38). Catalysed by malate dehydrogenase (oxaloacetate-decarboxylating): sfcA (B737_8394), sfcA (B737_7843).
- Pyruvate => Oxaloacetate. ATP + Pyruvate + HCO3- <=> ADP + Orthophosphate + Oxaloacetate (R00344, EC 6.4.1.1). Catalysed by pyruvate carboxylase: pyc (B737_1749).
- Pyruvate => Acetate. Pyruvate + Ubiquinone + H2O <=> Acetate + Ubiquinol + CO2 (R03145, EC 1.2.5.1). Catalysed by pyruvate dehydrogenase (quinone): poxB (B737_3269), poxB (B737_4475), poxB (B737_6471).
- Acetyl-CoA => Malonyl-CoA. ATP + Acetyl-CoA + HCO3- <=> ADP + Orthophosphate + Malonyl-CoA (R00742, EC 6.4.1.2). Catalysed by acetyl-CoA/propionyl-CoA/long-chain acyl-CoA carboxylase, biotin carboxylase, biotin carboxyl carrier protein: B737_0932.
- Acetyl-CoA => alpha-Isopropylmalate. alpha-Isopropylmalate + CoA <=> Acetyl-CoA + 3-Methyl-2-oxobutanoic acid + H2O (R01213, EC 2.3.3.13). Catalysed by 2-isopropylmalate synthase: leuA (B737_1686), leuA (B737_8752).
- Phosphoenolpyruvate => Pyruvate. Nucleoside triphosphate + Pyruvate <=> NDP + Phosphoenolpyruvate (R02320, EC 2.7.1.40). Catalysed by pyruvate kinase: pyk.
- Oxaloacetate <=> Phosphoenolpyruvate. GTP + Oxaloacetate <=> GDP + Phosphoenolpyruvate + CO2 (R00431, EC 4.1.1.32). Catalysed by phosphoenolpyruvate carboxykinase (GTP): pckA (B737_9116).
- Oxaloacetate <=> Phosphoenolpyruvate. ITP + Oxaloacetate <=> IDP + Phosphoenolpyruvate + CO2 (R00726, EC 4.1.1.32). Catalysed by phosphoenolpyruvate carboxykinase (GTP): pckA.
- (S)-Malate <=> Fumarate. (S)-Malate <=> Fumarate + H2O (R01082, EC 4.2.1.2). Catalysed by fumarate hydratase, class I: B737_2540; fumarate hydratase subunit alpha: fumA (B737_7168); fumarate hydratase subunit beta: fumB (B737_7169); fumarate hydratase, class II: fumC (B737_7942).
- (S)-Lactate => Pyruvate. (S)-Lactate + 2 Ferricytochrome c <=> Pyruvate + 2 Ferrocytochrome c + 2 H+ (R00196, EC 1.1.2.3). Catalysed by L-lactate dehydrogenase (cytochrome): lldD (B737_2095).
- (S)-Lactate => Acetate. (S)-Lactate + Oxygen <=> Acetate + CO2 + H2O (R00319, EC 1.13.12.4). Catalysed by lactate 2-monooxygenase: B737_6880.
- (S)-Lactate <=> (R)-Lactate (R01450, EC 5.1.2.1). Catalysed by lactate racemase: B737_3051.
- Ethanol <=> Acetaldehyde. Ethanol + NADP+ <=> Acetaldehyde + NADPH + H+ (R00746, EC 1.1.1.2). Catalysed by alcohol dehydrogenase (NADP+): adh (B737_0445), adh (B737_3948).
- Acetaldehyde <=> Acetyl-CoA. Acetaldehyde + CoA + NAD+ <=> Acetyl-CoA + NADH + H+ (R00228, EC 1.2.1.10). Catalysed by acetaldehyde dehydrogenase: mhpF (B737_4169).
- Acetaldehyde <=> Acetate. Acetaldehyde + NAD+ + H2O <=> Acetate + NADH + H+ (R00710, EC 1.2.1.3). Catalysed by aldehyde dehydrogenase (NAD+): B737_7025, B737_3788, B737_0879, B737_7101, B737_1393.
- Ethanol <=> Acetaldehyde. Ethanol + NAD+ <=> Acetaldehyde + NADH + H+ (R00754, EC 1.1.1.1). Catalysed by alcohol dehydrogenase, propanol-preferring: adh (B737_3411), adh (B737_3465).
- (R)-S-Lactoylglutathione => (R)-Lactate. (R)-S-Lactoylglutathione + H2O <=> Glutathione + (R)-Lactate (R01736, EC 3.1.2.6). Catalysed by hydroxyacylglutathione hydrolase: B737_5220.

Compounds on the reference map, across all species
Pyruvate; Acetyl-CoA; Acetate; Oxaloacetate; Succinate; Formate; Thiamin diphosphate; Phosphoenolpyruvate; Malonyl-CoA; Acetaldehyde; Fumarate; (S)-Malate; (S)-Lactate; Acetyl phosphate; (R)-Lactate; Acetoacetyl-CoA; (S)-Lactaldehyde; Ethanol; Methylglyoxal; (R)-Lactaldehyde; (R)-2-Hydroxybutane-1,2,4-tricarboxylate; (R)-2-Ethylmalate; alpha-Isopropylmalate; Acetylenedicarboxylate; (R)-S-Lactoylglutathione; 2-Hydroxyethylenedicarboxylate; 2-(alpha-Hydroxyethyl)thiamine diphosphate; Acetyl adenylate; 2-Propylmalate; Enzyme N6-(lipoyl)lysine; Enzyme N6-(dihydrolipoyl)lysine; [Dihydrolipoyllysine-residue acetyltransferase] S-acetyldihydrolipoyllysine

Modules complete in this genome
- Pyruvate oxidation, pyruvate => acetyl-CoA (M00307)

Related pathways
- Glycolysis / Gluconeogenesis; Citrate cycle (TCA cycle); Fatty acid biosynthesis; Alanine, aspartate and glutamate metabolism; Glycine, serine and threonine metabolism; Valine, leucine and isoleucine biosynthesis; Lysine biosynthesis; Glyoxylate and dicarboxylate metabolism; Propanoate metabolism; Butanoate metabolism; Nicotinate and nicotinamide metabolism; Biosynthesis of type II polyketide backbone; Biosynthesis of enediyne antibiotics
